One subsystem of blankName (saracardoso/Metabolic_Models), a genome-scale metabolic model of Homo sapiens: 4034 reactions and 586 genes (part 19 of 21).

3579. Transport of L-Ascorbate by Svct1 Or Svct2 Transporter
   ascorbate [extracellular] + ATP [cytosol] + H2O [cytosol] + 2 Na+ [extracellular] => ADP [cytosol] + ascorbate [cytosol] + H+ [cytosol] + 2 Na+ [cytosol] + Pi [cytosol]
   Genes: SLC23A2 or SLC23A1
   Evidence: PMID 18094143, 11396616, 17222174 Closed in the default model.

3580. MAR05035
   uridine [cytosol] => uridine [extracellular]
   Genes: SLC29A1 or SLC29A2
   Evidence: PMID 12838422, 12006583, 14747464, 16595656, 17187757, 17279066, 7479738 Closed in the default model.

3581. MAR06351
   Na+ [extracellular] + uridine [extracellular] => Na+ [cytosol] + uridine [cytosol]
   Genes: SLC28A2 or SLC28A1
   Evidence: PMID 12856181, 10772724 Closed in the default model.

3582. MAR07719
   uridine [cytosol] <=> uridine [mitochondria]
   Genes: SLC29A1

3583. MAR08862
   uridine [cytosol] => uridine [nucleus] Closed in the default model.

3584. MAR07718
   uridine [cytosol] <=> uridine [lysosome]
   Genes: SLC29A3

3585. Uridine Transport in via Proton Symport Reversible
   H+ [extracellular] + uridine [extracellular] <=> H+ [cytosol] + uridine [cytosol]
   Genes: SLC28A3

3586. MAR06358
   2 Na+ [extracellular] + uridine [extracellular] => 2 Na+ [cytosol] + uridine [cytosol]
   Genes: SLC28A3
   Evidence: PMID 12856181

3587. MAR05039
   deoxyadenosine [extracellular] + Na+ [extracellular] => deoxyadenosine [cytosol] + Na+ [cytosol]
   Genes: SLC28A1
   Evidence: PMID 12856181, 10772724 Closed in the default model.

3588. MAR06367
   deoxyadenosine [cytosol] <=> deoxyadenosine [extracellular]
   Genes: SLC29A1 or SLC29A2
   Evidence: PMID 12838422, 12006583, 14747464, 16595656, 17187757, 17279066, 7479738

3589. MAR06363
   deoxyadenosine [extracellular] + 2 Na+ [extracellular] => deoxyadenosine [cytosol] + 2 Na+ [cytosol]
   Genes: SLC28A3
   Evidence: PMID 12856181

3590. MAR05040
   deoxycytidine [extracellular] + Na+ [extracellular] => deoxycytidine [cytosol] + Na+ [cytosol]
   Genes: SLC28A1
   Evidence: PMID 12856181, 10772724 Closed in the default model.

3591. MAR06368
   deoxycytidine [cytosol] => deoxycytidine [extracellular]
   Genes: SLC29A1 or SLC29A2
   Evidence: PMID 12838422, 12006583, 14747464, 16595656, 17187757, 17279066, 7479738 Closed in the default model.

3592. MAR06364
   deoxycytidine [extracellular] + 2 Na+ [extracellular] => deoxycytidine [cytosol] + 2 Na+ [cytosol]
   Genes: SLC28A3
   Evidence: PMID 12856181

3593. MAR08475
   deoxycytidine [cytosol] <=> deoxycytidine [mitochondria]
   Genes: SLC29A1 or SLC29A2
   Evidence: PMID 12838422, 12006583, 14747464, 16595656, 17187757, 17279066, 7479738

3594. MAR08476
   deoxycytidine [cytosol] <=> deoxycytidine [nucleus]
   Genes: SLC29A1 or SLC29A2
   Evidence: PMID 12838422, 12006583, 14747464, 16595656, 17187757, 17279066, 7479738

3595. MAR05041
   deoxyguanosine [extracellular] + Na+ [extracellular] => deoxyguanosine [cytosol] + Na+ [cytosol]
   Genes: SLC28A2
   Evidence: PMID 12856181, 10772724 Closed in the default model.

3596. MAR06366
   deoxyguanosine [cytosol] => deoxyguanosine [extracellular]
   Genes: SLC29A1 or SLC29A2
   Evidence: PMID 12838422, 12006583, 14747464, 16595656, 17187757, 17279066, 7479738 Closed in the default model.

3597. MAR06359
   deoxyguanosine [extracellular] + 2 Na+ [extracellular] => deoxyguanosine [cytosol] + 2 Na+ [cytosol]
   Genes: SLC28A3
   Evidence: PMID 12856181

3598. MAR04997
   deoxyguanosine [cytosol] => deoxyguanosine [mitochondria]
   Genes: SLC29A1 or SLC29A2
   Evidence: PMID 12006583, 16595656, 17187757, 3566277

3599. MAR05444
   ATP [cytosol] + H2O [cytosol] + S-glutathionyl-2-4-dinitrobenzene [cytosol] => ADP [cytosol] + H+ [cytosol] + Pi [cytosol] + S-glutathionyl-2-4-dinitrobenzene [extracellular]
   Genes: ABCC5

3600. MAR05445
   ATP [cytosol] + H2O [cytosol] + S-glutathionyl-ethacrynic acid [cytosol] => ADP [cytosol] + H+ [cytosol] + Pi [cytosol] + S-glutathionyl-ethacrynic acid [extracellular]
   Genes: ABCC5

3601. MAR05987
   Fe2+ [extracellular] + H+ [extracellular] => Fe2+ [cytosol] + H+ [cytosol]
   Genes: SLC11A1 or SLC11A2 or SLC40A1
   Evidence: PMID 14530970

3602. MAR09197
   Fe2+ [cytosol] => Fe2+ [extracellular]
   Genes: SLC40A1

3603. MAR05420
   Fe2+ [cytosol] => Fe2+ [mitochondria]
   Genes: SLC25A37 or SLC25A28

3604. Transport of Iron (Fe2+), Mitochondrial
   Fe2+ [cytosol] + H+ [inner mitochondria] => Fe2+ [mitochondria] + H+ [mitochondria]
   Evidence: PMID 10383398, 12755454 Closed in the default model.

3605. MAR05989
   H+ [extracellular] + zinc [extracellular] => H+ [cytosol] + zinc [cytosol]
   Genes: SLC7A6 or SLC39A14 or SLC11A2 or SLC39A8 or SLC39A5 or SLC39A6 or SLC39A3 or SLC39A1 or SLC39A4 or SLC39A2 or SLC39A10
   Evidence: PMID 14530970 Closed in the default model.

3606. MAR06370
   zinc [cytosol] => zinc [extracellular]
   Genes: SLC30A1
   Evidence: PMID 12748859 Closed in the default model.

3607. MAR06059
   H+ [extracellular] + thiamin [extracellular] => H+ [cytosol] + thiamin [cytosol]
   Genes: SLC19A2 or SLC19A3
   Evidence: PMID 14770311 Closed in the default model.

3608. Transport of Thiamine
   ATP [cytosol] + H2O [cytosol] + thiamin [cytosol] => ADP [cytosol] + H+ [cytosol] + Pi [cytosol] + thiamin [extracellular]
   Evidence: PMID 10964259, 8254515 Closed in the default model.

3609. Thiamine Transprot (Passive - Red Blood Cell)
   thiamin [extracellular] => thiamin [cytosol]
   Evidence: PMID 21749716 Closed in the default model.

3610. Thiamine Transport in via Proton Antiport
   H+ [cytosol] + thiamin [extracellular] <=> H+ [extracellular] + thiamin [cytosol]
   Genes: SLC19A2 or SLC19A3

3611. MAR06109
   bilirubin [extracellular] + HCO3- [cytosol] + S-glutathionyl-2-4-dinitrobenzene [cytosol] => bilirubin [cytosol] + HCO3- [extracellular] + S-glutathionyl-2-4-dinitrobenzene [extracellular]
   Genes: SLCO1A2 and SLCO1B3
   Evidence: PMID 14579113, 11076396 Closed in the default model.

3612. MAR06110
   bilirubin [extracellular] + HCO3- [cytosol] + S-glutathionyl-ethacrynic acid [cytosol] => bilirubin [cytosol] + HCO3- [extracellular] + S-glutathionyl-ethacrynic acid [extracellular]
   Genes: SLCO1A2 and SLCO1B3
   Evidence: PMID 14579113, 11076396 Closed in the default model.

3613. MAR06185
   HCO3- [cytosol] + prostaglandin D2 [extracellular] + S-glutathionyl-2-4-dinitrobenzene [cytosol] => HCO3- [extracellular] + prostaglandin D2 [cytosol] + S-glutathionyl-2-4-dinitrobenzene [extracellular]
   Genes: SLCO1B1
   Evidence: PMID 14579113, 11076396 Closed in the default model.

3614. MAR06186
   HCO3- [cytosol] + prostaglandin D2 [extracellular] + S-glutathionyl-ethacrynic acid [cytosol] => HCO3- [extracellular] + prostaglandin D2 [cytosol] + S-glutathionyl-ethacrynic acid [extracellular]
   Genes: SLCO1B1
   Evidence: PMID 14579113, 11076396 Closed in the default model.

3615. MAR06200
   HCO3- [cytosol] + prostaglandin F2alpha [extracellular] + S-glutathionyl-2-4-dinitrobenzene [cytosol] => HCO3- [extracellular] + prostaglandin F2alpha [cytosol] + S-glutathionyl-2-4-dinitrobenzene [extracellular]
   Genes: SLCO1B1
   Evidence: PMID 14579113, 11076396 Closed in the default model.

3616. MAR06201
   HCO3- [cytosol] + prostaglandin F2alpha [extracellular] + S-glutathionyl-ethacrynic acid [cytosol] => HCO3- [extracellular] + prostaglandin F2alpha [cytosol] + S-glutathionyl-ethacrynic acid [extracellular]
   Genes: SLCO1B1
   Evidence: PMID 14579113, 11076396 Closed in the default model.

3617. MAR06354
   deoxyinosine [extracellular] + Na+ [extracellular] => deoxyinosine [cytosol] + Na+ [cytosol]
   Genes: SLC28A2 or SLC28A3
   Evidence: PMID 12856181, 10772724 Closed in the default model.

3618. MAR06369
   deoxyinosine [cytosol] => deoxyinosine [extracellular]
   Genes: SLC29A1 or SLC29A2
   Evidence: PMID 12838422, 12006583, 14747464, 16595656, 17187757, 17279066, 7479738 Closed in the default model.

3619. MAR06365
   deoxyinosine [extracellular] + 2 Na+ [extracellular] => deoxyinosine [cytosol] + 2 Na+ [cytosol]
   Genes: SLC28A3
   Evidence: PMID 12856181

3620. MAR06991
   nitrite [cytosol] => nitrite [extracellular] Closed in the default model.

3621. Nitrite Dioxide Transport, Assumed Diffusion
   H+ [extracellular] + nitrite [extracellular] <=> H+ [cytosol] + nitrite [cytosol]

3622. MAR07629, EC 3.6.3.8
   ATP [cytosol] + 2 Ca2+ [cytosol] + H2O [cytosol] => ADP [cytosol] + 2 Ca2+ [extracellular] + H+ [cytosol] + Pi [cytosol]
   Genes: ATP2C1 or ATP2B4 or ATP2C2 or ATP2B3 or ATP2B1 or ATP2A3 or ATP2B2 or ATP2A2 or ATP2A1 Closed in the default model.

3623. Na+/Ca2+-NH4+ Antiport
   Ca2+ [extracellular] + 4 Na+ [cytosol] + NH4+ [extracellular] => Ca2+ [cytosol] + 4 Na+ [extracellular] + NH4+ [cytosol]
   Genes: SLC24A1 or SLC24A2
   Evidence: PMID 10484410, 10662833, 11294880, 12379639, 14770312, 9478004 Closed in the default model.

3624. MAR07630
   Ca2+ [cytosol] + 3 Na+ [extracellular] => Ca2+ [extracellular] + 3 Na+ [cytosol]
   Genes: SLC8A3 or SLC8A2 or SLC8A1 Closed in the default model.

3625. Calcium (Ca+2) Transport via Diffusion (Extracellular to Cytosol)
   Ca2+ [extracellular] => Ca2+ [cytosol]
   Evidence: PMID 21749716 Closed in the default model.

3626. MAR07631
   Ca2+ [cytosol] + K+ [cytosol] + 4 Na+ [extracellular] => Ca2+ [extracellular] + K+ [extracellular] + 4 Na+ [cytosol]
   Genes: SLC24A1 or SLC24A4 or SLC24A2 or SLC24A3 or SLC24A5 Closed in the default model.

3627. MAR07632
   Ca2+ [cytosol] + 4 Na+ [extracellular] + NH3 [cytosol] => Ca2+ [extracellular] + 4 Na+ [cytosol] + NH3 [extracellular]
   Genes: SLC24A1 or SLC24A2 Closed in the default model.

3628. Ca ATPase, EC 3.6.3.6
   ATP [cytosol] + Ca2+ [cytosol] + H2O [cytosol] => ADP [cytosol] + Ca2+ [extracellular] + H+ [extracellular] + Pi [cytosol]
   Genes: ATP2B4 or ATP2B3 or ATP2B1 or ATP2B2
   Evidence: PMID 7876199, 8396145 Closed in the default model.

3629. Transport of Homocarnosine
   Ca2+ [cytosol] + H+ [extracellular] + homocarnosine [cytosol] => Ca2+ [extracellular] + H+ [cytosol] + homocarnosine [extracellular]
   Evidence: PMID 24514908 Closed in the default model.

3630. MAR07639
   D-aspartate [extracellular] + H+ [extracellular] + K+ [cytosol] + 3 Na+ [extracellular] => D-aspartate [cytosol] + H+ [cytosol] + K+ [extracellular] + 3 Na+ [cytosol]
   Genes: SLC1A3 or SLC1A6 or SLC1A1 or SLC1A2 or SLC1A7 Closed in the default model.

3631. MAR07640
   D-aspartate [cytosol] <=> D-aspartate [peroxisome]

3632. D-Aspartate Transport, Extracellular
   D-aspartate [cytosol] <=> D-aspartate [extracellular]

3633. MAR07650
   ATP [cytosol] + estradiol-17beta 3-glucuronide [cytosol] + H2O [cytosol] => ADP [cytosol] + estradiol-17beta 3-glucuronide [extracellular] + H+ [cytosol] + Pi [cytosol]
   Genes: ABCC4

3634. MAR07651
   estradiol-17beta 3-glucuronide [extracellular] + HCO3- [cytosol] => estradiol-17beta 3-glucuronide [cytosol] + HCO3- [extracellular]
   Genes: SLCO1A2 or SLCO4A1 or SLCO1B3 or SLCO1B1 or SLCO1C1 Closed in the default model.

3635. MAR07649
   estradiol-17beta 3-glucuronide [cytosol] <=> estradiol-17beta 3-glucuronide [endoplasmic reticulum]
   Genes: SLCO1A2 or SLCO4A1 or SLCO1B3 or SLCO1B1 or SLCO1C1

3636. 17Beta-Estradiol 3-Glucosiduronic Acid Transport by ABCa8
   ATP [cytosol] + estradiol-17beta 3-glucuronide [extracellular] + H2O [cytosol] => ADP [cytosol] + estradiol-17beta 3-glucuronide [cytosol] + H+ [cytosol] + Pi [cytosol]
   Genes: ABCA8 Closed in the default model.

3637. MAR07666
   biotin [extracellular] + H+ [extracellular] => biotin [cytosol] + H+ [cytosol]
   Genes: SLC16A1

3638. MAR07665
   biotin [cytosol] => biotin [nucleus] Closed in the default model.

3639. Release of Biotin Across the Basolatral Membrane
   biotin [cytosol] => biotin [extracellular]
   Evidence: PMID 1953660, 21749321

3640. MAR07667
   ATP [cytosol] + biotin [extracellular] + H2O [cytosol] + 2 Na+ [extracellular] => ADP [cytosol] + biotin [cytosol] + H+ [cytosol] + 2 Na+ [cytosol] + Pi [cytosol]
   Genes: SLC5A6

3641. MAR09609
   biotin [extracellular] + 2 Na+ [extracellular] => biotin [cytosol] + 2 Na+ [cytosol]
   Genes: SLC5A6

3642. Biotin Transport via Sodium Symport
   ATP [cytosol] + biotin [extracellular] + H2O [cytosol] + Na+ [extracellular] => ADP [cytosol] + biotin [cytosol] + H+ [cytosol] + Na+ [cytosol] + Pi [cytosol]
   Genes: SLC5A6
   Evidence: PMID 10329687, 10334869, 12646417, 15561972, 9516450

3643. Biotin Uptake (Antiport)
   biotin [extracellular] + H+ [cytosol] => biotin [cytosol] + H+ [extracellular]
   Genes: SLC19A3
   Evidence: PMID 14770311, 15623830 Closed in the default model.

3644. MAR08015
   vitamin D3 [cytosol] => vitamin D3 [extracellular]

3645. MAR08076
   2 HCO3- [cytosol] + Na+ [cytosol] => 2 HCO3- [extracellular] + Na+ [extracellular]
   Genes: SLC4A7 or SLC4A4 or SLC4A9 or SLC4A5 Closed in the default model.

3646. MAR08077
   3 HCO3- [cytosol] + Na+ [cytosol] => 3 HCO3- [extracellular] + Na+ [extracellular]
   Genes: SLC4A7 or SLC4A4 or SLC4A9 or SLC4A5 Closed in the default model.

3647. MAR08364
   acetone [extracellular] + H+ [extracellular] => acetone [cytosol] + H+ [cytosol]
   Genes: SLC16A7 or SLC16A3 or SLC16A1

3648. MAR08365
   acetone [cytosol] + H+ [inner mitochondria] => acetone [mitochondria] + H+ [mitochondria]
   Genes: SLC16A1

3649. Free Diffusion
   acetone [mitochondria] => acetone [extracellular]
   Evidence: PMID 4358819

3650. MAR08635
   bilirubin [extracellular] + HCO3- [cytosol] => bilirubin [cytosol] + HCO3- [extracellular]
   Genes: SLCO1B1 Closed in the default model.

3651. MAR08922
   2 ATP [cytosol] + 2 H2O [cytosol] + 3 L-metanephrine [cytosol] => 2 ADP [cytosol] + 2 H+ [cytosol] + 3 L-metanephrine [extracellular] + 2 Pi [cytosol]

3652. Transport of Metanephrine
   L-metanephrine [extracellular] => L-metanephrine [cytosol]
   Evidence: PMID 24870542 Closed in the default model.

3653. Metanephrine Secretion via Secretory Vesicle (ATP Driven), EC 1.1.1.37
   ATP [cytosol] + H2O [cytosol] + L-metanephrine [cytosol] => ADP [cytosol] + H+ [cytosol] + L-metanephrine [extracellular] + Pi [cytosol] Closed in the default model.

3654. MAR08923
   ATP [cytosol] + H2O [cytosol] + phylloquinone [extracellular] => ADP [cytosol] + H+ [cytosol] + phylloquinone [cytosol] + Pi [cytosol] Closed in the default model.

3655. Transport of Vitamin K into Lymph
   phylloquinone [cytosol] => phylloquinone [extracellular]
   Evidence: PMID 18841274 Closed in the default model.

3656. MAR08929
   D-proline [extracellular] + H+ [extracellular] => D-proline [cytosol] + H+ [cytosol]
   Genes: SLC36A1 Closed in the default model.

3657. D-Proline Transport, Extracellular
   D-proline [cytosol] => D-proline [extracellular] Closed in the default model.

3658. MAR08932
   HCO3- [cytosol] + prostaglandin D2 [extracellular] => HCO3- [extracellular] + prostaglandin D2 [cytosol]
   Genes: SLCO2A1 Closed in the default model.

3659. MAR09178
   etiocholanolone [cytosol] <=> etiocholanolone [extracellular]

3660. MAR09180
   D-ornithine [cytosol] => D-ornithine [extracellular] Closed in the default model.

3661. Transport of Ornithine, Extracellular Space
   D-ornithine [cytosol] + H+ [extracellular] <=> D-ornithine [extracellular] + H+ [cytosol]
   Evidence: PMID 12807890

3662. MAR09195
   creatinine [cytosol] <=> creatinine [extracellular]
   Genes: SLC22A2

3663. MAR09619
   creatinine [extracellular] + H+ [extracellular] => creatinine [cytosol] + H+ [cytosol]
   Genes: SLC47A1 or SLC47A2 Closed in the default model.

3664. MAR09649
   coproporphyrin I [cytosol] <=> coproporphyrin I [extracellular]

3665. Transport by OATP1B Carriers into Extracellular Space
   coproporphyrin I [extracellular] + HCO3- [cytosol] => coproporphyrin I [cytosol] + HCO3- [extracellular]
   Genes: SLCO1B3 or SLCO1B1
   Evidence: PMID 26383540 Closed in the default model.

3666. Transport by Atb Binding Cassette Transporter ABCc2 into Extracellular Space, EC 3.6.3.44
   ATP [cytosol] + coproporphyrin I [cytosol] + H2O [cytosol] => ADP [cytosol] + coproporphyrin I [extracellular] + H+ [cytosol] + Pi [cytosol]
   Genes: ABCC2
   Evidence: PMID 19656454 Closed in the default model.

3667. MAR09650
   coproporphyrin III [cytosol] => coproporphyrin III [extracellular] Closed in the default model.

3668. Transport by OATP1B Carriers into Extracellular Space, EC 3.6.3.44
   coproporphyrin III [extracellular] + HCO3- [cytosol] => coproporphyrin III [cytosol] + HCO3- [extracellular]
   Genes: SLCO1B3 or SLCO1B1 or SLCO2B1
   Evidence: PMID 26383540

3669. Transport by Atb Binding Cassette Transporter ABCc2 into Extracellular Space
   ATP [cytosol] + coproporphyrin III [cytosol] + H2O [cytosol] => ADP [cytosol] + coproporphyrin III [extracellular] + H+ [cytosol] + Pi [cytosol]
   Genes: ABCC2 or ABCB6
   Evidence: PMID 19656454, 25573285 Closed in the default model.

3670. MAR02116
   vitamin D3 [cytosol] + H+ [inner mitochondria] => H+ [mitochondria] + vitamin D3 [mitochondria]
   Genes: FOSL1 Closed in the default model.

3671. Vitamin D3 Transport from Mitochondria
   vitamin D3 [mitochondria] => vitamin D3 [cytosol] Closed in the default model.

3672. Vitamin D3 Transport in Mitochondria
   vitamin D3 [cytosol] => vitamin D3 [mitochondria] Closed in the default model.

3673. MAR02127
   calcitriol [cytosol] <=> calcitriol [mitochondria]

3674. MAR02141, EC 1.14.13.126
   calcitriol + H+ + NADPH + O2 => calcitetrol + H2O + NADP+  (mitochondria)
   Genes: CYP24A1

3675. MAR04743
   5-aminolevulinate [cytosol] => 5-aminolevulinate [mitochondria] Closed in the default model.

3676. MAR06332
   ATP [mitochondria] + dADP [cytosol] => ATP [cytosol] + dADP [mitochondria]
   Genes: SLC25A19
   Evidence: PMID 14598172

3677. MAR07804
   dADP [mitochondria] + dCDP [cytosol] <=> dADP [cytosol] + dCDP [mitochondria]
   Genes: SLC25A19

3678. MAR06335
   ADP [mitochondria] + dADP [cytosol] => ADP [cytosol] + dADP [mitochondria]
   Genes: SLC25A19
   Evidence: PMID 14598172

3679. MAR07806
   dADP [mitochondria] + dGDP [cytosol] <=> dADP [cytosol] + dGDP [mitochondria]
   Genes: SLC25A19

3680. MAR07812
   dADP [cytosol] + dUDP [mitochondria] <=> dADP [mitochondria] + dUDP [cytosol]
   Genes: SLC25A19

3681. MAR07820
   dADP [cytosol] + dTDP [mitochondria] <=> dADP [mitochondria] + dTDP [cytosol]
   Genes: SLC25A19

3682. MAR07831
   dADP [mitochondria] + dUTP [cytosol] => dADP [cytosol] + dUTP [mitochondria]
   Genes: SLC25A19

3683. MAR07838
   dADP [mitochondria] + dTTP [cytosol] => dADP [cytosol] + dTTP [mitochondria]
   Genes: SLC25A19

3684. MAR07844
   dADP [mitochondria] + dCTP [cytosol] => dADP [cytosol] + dCTP [mitochondria]
   Genes: SLC25A19

3685. MAR07847
   dADP [mitochondria] + dGTP [cytosol] => dADP [cytosol] + dGTP [mitochondria]
   Genes: SLC25A19

3686. MAR07854
   dADP [mitochondria] + dATP [cytosol] => dADP [cytosol] + dATP [mitochondria]
   Genes: SLC25A19

3687. MAR07808
   dTDP [cytosol] + dUDP [mitochondria] <=> dTDP [mitochondria] + dUDP [cytosol]
   Genes: SLC25A19

3688. MAR07818
   dGDP [cytosol] + dTDP [mitochondria] <=> dGDP [mitochondria] + dTDP [cytosol]
   Genes: SLC25A19

3689. MAR07810
   dGDP [cytosol] + dUDP [mitochondria] <=> dGDP [mitochondria] + dUDP [cytosol]
   Genes: SLC25A19

3690. MAR07824
   dCDP [mitochondria] + dGDP [cytosol] <=> dCDP [cytosol] + dGDP [mitochondria]
   Genes: SLC25A19

3691. MAR07814
   dCDP [cytosol] + dUDP [mitochondria] <=> dCDP [mitochondria] + dUDP [cytosol]
   Genes: SLC25A19

3692. MAR07822
   dCDP [cytosol] + dTDP [mitochondria] <=> dCDP [mitochondria] + dTDP [cytosol]
   Genes: SLC25A19

3693. MAR07830
   dATP [cytosol] + dCDP [mitochondria] => dATP [mitochondria] + dCDP [cytosol]
   Genes: SLC25A19

3694. MAR07825
   ADP [mitochondria] + dCDP [cytosol] => ADP [cytosol] + dCDP [mitochondria]
   Genes: SLC25A19

3695. MAR07832
   dCDP [mitochondria] + dUTP [cytosol] => dCDP [cytosol] + dUTP [mitochondria]
   Genes: SLC25A19

3696. MAR07826
   ATP [mitochondria] + dCDP [cytosol] => ATP [cytosol] + dCDP [mitochondria]
   Genes: SLC25A19

3697. MAR07840
   dCDP [mitochondria] + dTTP [cytosol] => dCDP [cytosol] + dTTP [mitochondria]
   Genes: SLC25A19

3698. MAR07841
   dCDP [mitochondria] + dCTP [cytosol] => dCDP [cytosol] + dCTP [mitochondria]
   Genes: SLC25A19

3699. MAR07852
   dCDP [mitochondria] + dGTP [cytosol] => dCDP [cytosol] + dGTP [mitochondria]
   Genes: SLC25A19

3700. MAR07815
   ATP [mitochondria] + dTDP [cytosol] => ATP [cytosol] + dTDP [mitochondria]
   Genes: SLC25A19

3701. MAR07827
   dTDP [mitochondria] + dUTP [cytosol] => dTDP [cytosol] + dUTP [mitochondria]
   Genes: SLC25A19

3702. MAR07816
   ADP [mitochondria] + dTDP [cytosol] => ADP [cytosol] + dTDP [mitochondria]
   Genes: SLC25A19

3703. MAR07836
   dTDP [mitochondria] + dTTP [cytosol] => dTDP [cytosol] + dTTP [mitochondria]
   Genes: SLC25A19

3704. MAR07856
   dTDP [cytosol] => dTDP [nucleus] Closed in the default model.

3705. MAR07848
   dATP [cytosol] + dTDP [mitochondria] => dATP [mitochondria] + dTDP [cytosol]
   Genes: SLC25A19

3706. MAR07850
   dGTP [cytosol] + dTDP [mitochondria] => dGTP [mitochondria] + dTDP [cytosol]
   Genes: SLC25A19

3707. MAR06334
   ATP [mitochondria] + dUDP [cytosol] => ATP [cytosol] + dUDP [mitochondria]
   Genes: SLC25A19
   Evidence: PMID 14598172

3708. MAR07828
   dUDP [mitochondria] + dUTP [cytosol] => dUDP [cytosol] + dUTP [mitochondria]
   Genes: SLC25A19

3709. MAR06337
   ADP [mitochondria] + dUDP [cytosol] => ADP [cytosol] + dUDP [mitochondria]
   Genes: SLC25A19
   Evidence: PMID 14598172

3710. MAR07835
   dTTP [cytosol] + dUDP [mitochondria] => dTTP [mitochondria] + dUDP [cytosol]
   Genes: SLC25A19

3711. MAR07858
   dUDP [cytosol] => dUDP [nucleus] Closed in the default model.

3712. MAR07839
   dATP [cytosol] + dUDP [mitochondria] => dATP [mitochondria] + dUDP [cytosol]
   Genes: SLC25A19

3713. MAR07842
   dCTP [cytosol] + dUDP [mitochondria] => dCTP [mitochondria] + dUDP [cytosol]
   Genes: SLC25A19

3714. MAR07849
   dGTP [cytosol] + dUDP [mitochondria] => dGTP [mitochondria] + dUDP [cytosol]
   Genes: SLC25A19

3715. MAR07829
   dGDP [mitochondria] + dUTP [cytosol] => dGDP [cytosol] + dUTP [mitochondria]
   Genes: SLC25A19

3716. MAR06333
   ATP [mitochondria] + dGDP [cytosol] => ATP [cytosol] + dGDP [mitochondria]
   Genes: SLC25A19
   Evidence: PMID 14598172

3717. MAR07837
   dGDP [mitochondria] + dTTP [cytosol] => dGDP [cytosol] + dTTP [mitochondria]
   Genes: SLC25A19

3718. MAR06336
   ADP [mitochondria] + dGDP [cytosol] => ADP [cytosol] + dGDP [mitochondria]
   Genes: SLC25A19
   Evidence: PMID 14598172

3719. MAR07843
   dCTP [cytosol] + dGDP [mitochondria] => dCTP [mitochondria] + dGDP [cytosol]
   Genes: SLC25A19

3720. MAR07851
   dGDP [mitochondria] + dGTP [cytosol] => dGDP [cytosol] + dGTP [mitochondria]
   Genes: SLC25A19

3721. MAR07853
   dATP [cytosol] + dGDP [mitochondria] => dATP [mitochondria] + dGDP [cytosol]
   Genes: SLC25A19

3722. MAR09179
   D-ornithine [cytosol] => D-ornithine [peroxisome] Closed in the default model.

3723. Transport of Ornithine, Peroxisomal
   D-ornithine [peroxisome] + H+ [cytosol] <=> D-ornithine [cytosol] + H+ [peroxisome]
   Evidence: PMID 12807890

3724. MAR05424
   N-acetylneuraminate [cytosol] <=> N-acetylneuraminate [nucleus]

3725. MAR08828
   PI pool [cytosol] <=> PI pool [nucleus]

3726. MAR08894
   GMP [cytosol] => GMP [nucleus] Closed in the default model.

3727. MAR07196
   H+ [cytosol] + N-acetylneuraminate [cytosol] <=> H+ [lysosome] + N-acetylneuraminate [lysosome]
   Genes: SLC17A5

3728. MAR07727
   GMP [cytosol] <=> GMP [lysosome]

3729. MAR07331
   GMP [cytosol] <=> GMP [Golgi apparatus]

3730. MAR07733
   GDP-L-fucose [cytosol] + GMP [Golgi apparatus] <=> GDP-L-fucose [Golgi apparatus] + GMP [cytosol]
   Genes: SLC35C1

3731. MAR01672
   7alpha-hydroxycholest-4-en-3-one [cytosol] => 7alpha-hydroxycholest-4-en-3-one [endoplasmic reticulum]
   Evidence: PMID 12543708 Closed in the default model.

3732. Active Transport
   7alpha-hydroxycholest-4-en-3-one [endoplasmic reticulum] + ATP [endoplasmic reticulum] + H2O [endoplasmic reticulum] => 7alpha-hydroxycholest-4-en-3-one [cytosol] + ADP [endoplasmic reticulum] + H+ [endoplasmic reticulum] + Pi [endoplasmic reticulum]
   Evidence: PMID 12543708 Closed in the default model.

3733. Transport of 7Alpha-Hydroxycholest-4-En-3-One, Active Transport
   7alpha-hydroxycholest-4-en-3-one [cytosol] + ATP [cytosol] + H2O [cytosol] => ADP [cytosol] + H+ [cytosol] + Pi [cytosol] + 7alpha-hydroxycholest-4-en-3-one [extracellular]
   Genes: ABCB11 or ABCC3 or ABCC11
   Evidence: PMID 19498215

3734. Transport of 7Alpha-Hydroxycholest-4-En-3-One, Sodium Symport
   7alpha-hydroxycholest-4-en-3-one [cytosol] + Na+ [cytosol] <=> Na+ [extracellular] + 7alpha-hydroxycholest-4-en-3-one [extracellular]
   Genes: SLC10A1
   Evidence: PMID 19498215

3735. MAR05203
   apoB100 [cytosol] => apoB100 [endoplasmic reticulum]
   Evidence: PMID 12006608 Closed in the default model.

3736. MAR05211
   apoE [cytosol] => apoE [endoplasmic reticulum]
   Evidence: PMID 12006608 Closed in the default model.

3737. MAR09177
   etiocholanolone [cytosol] <=> etiocholanolone [endoplasmic reticulum]

3738. Transport of 3Alpha-Hydroxy-5Beta-Androstan-17-One, Endoplasmatic Reticulum
   ATP [cytosol] + etiocholanolone [endoplasmic reticulum] + H2O [cytosol] => ADP [cytosol] + etiocholanolone [cytosol] + H+ [cytosol] + Pi [cytosol]
   Evidence: PMID 15290871 Closed in the default model.

3739. Transport of 3Alpha-Hydroxy-5Beta-Androstan-17-One, Extracellular
   ATP [cytosol] + etiocholanolone [cytosol] + H2O [cytosol] => ADP [cytosol] + etiocholanolone [extracellular] + H+ [cytosol] + Pi [cytosol]
   Genes: ABCB1
   Evidence: PMID 15290871 Closed in the default model.

3740. Transport of Pristanoyl Coenzyme A, Peroxisomal
   Pristanoyl Coenzyme A [peroxisome] <=> Pristanoyl Coenzyme A [cytosol]

3741. Transport of Pristanoylcoa from Cytosol to Peroxisomes.
   ATP [cytosol] + H2O [cytosol] + Pristanoyl Coenzyme A [cytosol] => ADP [cytosol] + H+ [cytosol] + Pi [cytosol] + Pristanoyl Coenzyme A [peroxisome]
   Genes: ABCD3
   Evidence: PMID 11356164 Closed in the default model.

3742. Phosphatidylserine Flippase
   ATP [cytosol] + H2O [cytosol] + PS-LD pool [extracellular] => ADP [cytosol] + H+ [cytosol] + Pi [cytosol] + PS-LD pool [cytosol]
   Genes: ATP8A1 or ATP10A
   Evidence: PMID 10198212, 10856717, 11353404

3743. Phosphatidylserine Flippase
   ATP [cytosol] + H2O [cytosol] + PS-LD pool [cytosol] => ADP [cytosol] + H+ [cytosol] + Pi [cytosol] + PS-LD pool [mitochondria]
   Genes: ATP8A1 or ATP10A
   Evidence: PMID 10198212, 10856717, 11353404

3744. Transport of Phosphatidylserine, EC 2.7.8.8
   PS-LD pool [extracellular] <=> PS-LD pool [cytosol]

3745. Phosphatidylserine Transport by ABCa1
   ATP [cytosol] + H2O [cytosol] + PS-LD pool [cytosol] => ADP [cytosol] + H+ [cytosol] + Pi [cytosol] + PS-LD pool [extracellular]
   Genes: ABCA1 Closed in the default model.

3746. Cholesterol Ester Transporter
   cholesterol-ester pool [extracellular] => cholesterol-ester pool [cytosol]
   Evidence: PMID 12840657 Closed in the default model.

3747. Transport of Cholesterol Ester
   cholesterol-ester pool [cytosol] => cholesterol-ester pool [extracellular]

3748. Free Diffusion
   HCO3- [cytosol] <=> HCO3- [mitochondria]
   Evidence: PMID 911815

3749. Release of B12 by SIMPle Diffusion
   cobamide-coenzyme [cytosol] => cobamide-coenzyme [extracellular]

3750. Transport of Adenosylcobalamin into the Intestine
   cobamide-coenzyme [extracellular] => cobamide-coenzyme [cytosol]
   Genes: CUBN and CBLIF and AMN
   Evidence: PMID 19832808

3751. Transport of Glycylproline by the Apical Pept1 Amino Acid Transporters
   H+ [extracellular] + Glycylproline [extracellular] => H+ [cytosol] + Glycylproline [cytosol]
   Genes: SLC15A1
   Evidence: PMID 7858848, 14965252, 14977407, 10330047

3752. Transport of Glycylproline
   Glycylproline [cytosol] => Glycylproline [extracellular]
   Evidence: PMID 24870542 Closed in the default model.

3753. Transport of Leucylleucine by the Apical Pept1 Amino Acid Transporters
   H+ [extracellular] + Leucylleucine [extracellular] => H+ [cytosol] + Leucylleucine [cytosol]
   Genes: SLC15A1
   Evidence: PMID 7858848, 14965252, 14977407, 10330047

3754. Transport of Leucylleucine, Reversible
   Leucylleucine [cytosol] => Leucylleucine [extracellular]
   Evidence: PMID 24870542 Closed in the default model.

3755. Transport of Prolylglycine by the Apical Pept1 Amino Acid Transporters
   H+ [extracellular] + L-Prolinylglycine [extracellular] => H+ [cytosol] + L-Prolinylglycine [cytosol]
   Genes: SLC15A1
   Evidence: PMID 7858848, 14965252, 14977407, 10330047 Closed in the default model.

3756. Transport of Prolylglycine
   L-Prolinylglycine [cytosol] <=> L-Prolinylglycine [extracellular]
   Evidence: PMID 24870542

3757. Vitamin Transport by ABCa4
   ATP [cytosol] + H2O [cytosol] + retinal [extracellular] => ADP [cytosol] + H+ [cytosol] + Pi [cytosol] + retinal [cytosol]
   Genes: ABCA4 Closed in the default model.

3758. Transport of Retinal
   retinal [cytosol] <=> retinal [extracellular]
   Evidence: PMID 24870542

3759. Transport of O-Propanoylcarnitine
   Na+ [cytosol] + O-propanoylcarnitine [cytosol] => Na+ [extracellular] + O-propanoylcarnitine [extracellular]
   Genes: SLC22A5 Closed in the default model.

3760. Transport of O-Propanoylcarnitine, Sodium Symport
   O-propanoylcarnitine [cytosol] <=> O-propanoylcarnitine [extracellular]

3761. Transport of O-Propanoylcarnitine
   O-propanoylcarnitine [extracellular] => O-propanoylcarnitine [cytosol] Closed in the default model.

3762. Transport of 6Z,9Z-Octadecadienoylcarnitine
   (6Z,9Z)-octadecadienoylcarnitine [cytosol] + Na+ [cytosol] => Na+ [extracellular] + (6Z,9Z)-octadecadienoylcarnitine [extracellular]
   Genes: SLC22A5 Closed in the default model.

3763. Transport of 6Z,9Z-Octadecadienoylcarnitine
   (6Z,9Z)-octadecadienoylcarnitine [extracellular] <=> (6Z,9Z)-octadecadienoylcarnitine [cytosol]

3764. Transport of L-Oleoylcarnitine
   Na+ [cytosol] + octadecenoylcarnitine(5) [cytosol] => Na+ [extracellular] + octadecenoylcarnitine(5) [extracellular]
   Genes: SLC22A5

3765. Transport of L-Oleoylcarnitine
   octadecenoylcarnitine(5) [extracellular] => octadecenoylcarnitine(5) [cytosol] Closed in the default model.

3766. Transport of O-Octadecanoyl-R-Carnitine
   Na+ [cytosol] + stearoylcarnitine [cytosol] => Na+ [extracellular] + stearoylcarnitine [extracellular]
   Genes: SLC22A5 Closed in the default model.

3767. Transport of O-Octadecanoyl-R-Carnitine
   stearoylcarnitine [extracellular] <=> stearoylcarnitine [cytosol]

3768. Transport of Palmitoleoyl-Carnitine
   Na+ [cytosol] + palmitoleoyl-carnitine [cytosol] => Na+ [extracellular] + palmitoleoyl-carnitine [extracellular]
   Genes: SLC22A5 Closed in the default model.

3769. Transport of Palmitoleoyl-Carnitine
   palmitoleoyl-carnitine [extracellular] <=> palmitoleoyl-carnitine [cytosol]

3770. Transport of Elaidic Carnitine, Sodium Symport, EC 3.1.1.4
   (9E)-octadecenoylcarnitine [cytosol] + Na+ [cytosol] <=> Na+ [extracellular] + (9E)-octadecenoylcarnitine [extracellular]

3771. Transport of Elaidic Carnitine
   (9E)-octadecenoylcarnitine [extracellular] => (9E)-octadecenoylcarnitine [cytosol] Closed in the default model.

3772. Transport of Elaidic Carnitine by Diffusion
   (9E)-octadecenoylcarnitine [cytosol] => (9E)-octadecenoylcarnitine [extracellular] Closed in the default model.

3773. Transport of Tetradecanoyl Carnitine, Sodium Symport, EC 3.1.1.4
   Na+ [cytosol] + tetradecenoylcarnitine(5) [cytosol] <=> Na+ [extracellular] + tetradecenoylcarnitine(5) [extracellular]

3774. Transport of Tetradecanoyl Carnitine
   tetradecenoylcarnitine(5) [extracellular] => tetradecenoylcarnitine(5) [cytosol] Closed in the default model.

3775. Transport of 12-Hydroperoxyeicosa-5, 8, 10, 14-Tetraenoate, by FATP, EC 3.1.1.4
   12(S)-HPETE [cytosol] + ATP [cytosol] + H2O [cytosol] => 12(S)-HPETE [extracellular] + ADP [cytosol] + H+ [cytosol] + Pi [cytosol]
   Evidence: PMID 9831619, 5555776, 23104810 Closed in the default model.

3776. Transport of 12-Hydroperoxyeicosa-5, 8, 10, 14-Tetraenoate, by Diffusion
   12(S)-HPETE [extracellular] => 12(S)-HPETE [cytosol]
   Evidence: PMID 17494091, 17164132, 8593700

3777. Transport of 15(S)-HPETE, Active Transport, EC 3.1.1.4
   15(S)-HPETE [cytosol] + ATP [cytosol] + H2O [cytosol] => ADP [cytosol] + H+ [cytosol] + Pi [cytosol] + 15(S)-HPETE [extracellular]
   Evidence: PMID 23104810 Closed in the default model.

3778. Transport of 15(S)-HPETE, Diffusion
   15(S)-HPETE [extracellular] => 15(S)-HPETE [cytosol]
   Evidence: PMID 17494091, 17164132, 8593700

3779. Transport of 5-Amino-4-Oxopentanoate, Proton Symport, EC 3.1.1.4
   5-aminolevulinate [cytosol] + 2 H+ [cytosol] <=> 2 H+ [extracellular] + 5-aminolevulinate [extracellular]
   Evidence: PMID 11752223

3780. 5-Aminolevulinate Transport in via Proton Symport
   H+ [extracellular] + 5-aminolevulinate [extracellular] => 5-aminolevulinate [cytosol] + H+ [cytosol]
   Evidence: PMID 21749716 Closed in the default model.

3781. Transport of 11, 12-EET, FATP
   11,12-EET [cytosol] + ATP [cytosol] + H2O [cytosol] => ADP [cytosol] + H+ [cytosol] + Pi [cytosol] + 11,12-EET [extracellular]
   Evidence: PMID 23104810 Closed in the default model.

3782. Transport of 11, 12-EET, Diffusion
   11,12-EET [extracellular] => 11,12-EET [cytosol]
   Evidence: PMID 17494091, 17164132, 8593700

3783. Transport of 14, 15-EET, Active Transport
   14,15-EET [cytosol] + ATP [cytosol] + H2O [cytosol] => ADP [cytosol] + H+ [cytosol] + Pi [cytosol] + 14,15-EET [extracellular]
   Evidence: PMID 9831619, 5555776, 23104810 Closed in the default model.

3784. Transport of 14, 15-EET, Diffusion
   14,15-EET [extracellular] => 14,15-EET [cytosol]
   Evidence: PMID 17494091, 17164132, 8593700

3785. Transport of 12S-HHT, FATP
   12(S)-HHT [cytosol] + ATP [cytosol] + H2O [cytosol] => ADP [cytosol] + H+ [cytosol] + Pi [cytosol] + 12(S)-HHT [extracellular]
   Evidence: PMID 24653705, 9831619, 5555776, 23104810

3786. Transport of 12S-HHT by Diffusion
   12(S)-HHT [extracellular] => 12(S)-HHT [cytosol]
   Evidence: PMID 17494091, 17164132, 8593700 Closed in the default model.

3787. Transport of 15-Hydroxy- (8Z, 11Z, 13E)-Eicosatrienoate, Active Transport
   15(S)-HETrE [cytosol] + ATP [cytosol] + H2O [cytosol] => ADP [cytosol] + H+ [cytosol] + Pi [cytosol] + 15(S)-HETrE [extracellular]
   Evidence: PMID 24653705, 9831619, 5555776, 23104810 Closed in the default model.

3788. Transport of 15-Hydroxy- (8Z, 11Z, 13E)-Eicosatrienoate, Active
   ATP [cytosol] + H2O [cytosol] + 15(S)-HETrE [extracellular] => 15(S)-HETrE [cytosol] + ADP [cytosol] + H+ [cytosol] + Pi [cytosol]
   Genes: SLC27A5 or SLC27A6 or SLC27A1 or SLC27A2 or SLC27A3 or SLC27A4
   Evidence: PMID 16868315, 17901542, 16357361, 17495600

3789. Transport of 15(S)-HEPE, Active Transport
   15(S)-HEPE [cytosol] + ATP [cytosol] + H2O [cytosol] => ADP [cytosol] + H+ [cytosol] + Pi [cytosol] + 15(S)-HEPE [extracellular]
   Evidence: PMID 24653705, 9831619, 5555776, 23104810 Closed in the default model.

3790. Transport of 15(S)-HEPE, Diffusion
   15(S)-HEPE [extracellular] => 15(S)-HEPE [cytosol]
   Evidence: PMID 17494091, 17164132, 8593700

3791. Transport of 14, 15-DIHETE, Active Transport
   14,15-DiHETE [cytosol] + ATP [cytosol] + H2O [cytosol] => ADP [cytosol] + H+ [cytosol] + Pi [cytosol] + 14,15-DiHETE [extracellular]
   Evidence: PMID 24653705, 9831619, 5555776, 23104810 Closed in the default model.

3792. Transport of 14, 15-DIHETE, Diffusion
   14,15-DiHETE [extracellular] => 14,15-DiHETE [cytosol]
   Evidence: PMID 17494091, 17164132, 8593700

3793. Malonate Transport, Antiport with Chloride
   chloride [extracellular] + malonate [cytosol] => chloride [cytosol] + malonate [extracellular]
   Evidence: PMID 3627105 Closed in the default model.

3794. Transport of L-Cysteate, Taurine Transport System
   chloride [extracellular] + 2 Na+ [extracellular] + L-cysteate [extracellular] => chloride [cytosol] + L-cysteate [cytosol] + 2 Na+ [cytosol]
   Evidence: PMID 4716833 Closed in the default model.

3795. Transport of L-Cysteate, Diffusion
   L-cysteate [cytosol] => L-cysteate [mitochondria] Closed in the default model.

3796. Secretion of P-Cresol Sulfate
   P-Cresol Sulfate [cytosol] => P-Cresol Sulfate [extracellular]
   Evidence: PMID 21343587

3797. Uptake of P-Cresol Sulfate
   P-Cresol Sulfate [extracellular] => P-Cresol Sulfate [cytosol]
   Evidence: PMID 21343587 Closed in the default model.

3798. 3-Hydroxycinnamic Acid Uptake
   3-Hydroxycinnamic Acid [extracellular] => 3-Hydroxycinnamic Acid [cytosol]
   Evidence: PMID 12904817 Closed in the default model.

Subsystem: Transport reactions